One subsystem of AGORA2 Streptococcus parauberis KCTC 11980BP, a genome-scale metabolic model of Streptococcus parauberis KCTC 11980BP, version 2.01: 9 reactions and 13 genes.

1. Lysine biosynthesis AAA pathway 2/AcetylCoA to Lysine
   N2-Acetyl-L-aminoadipyl-delta-phosphate + NADPH → N2-Acetyl-L-aminoadipate semialdehyde + NADP+ + phosphate  (cytosol)
   Genes: WP_003108427.1 or RJ29_RS02685

2. N2-(D-1-carboxylethyl)-L-lysine:NADP+ oxidoreductase (L-lysine-forming)
   H2O + Lysopine + NADP+ ⇌ H+ + L-lysine + NADPH + Pyruvate  (cytosol)
   Genes: RJ29_RS06405 or WP_003104671.1

3. 4-hydroxy-tetrahydrodipicolinate synthase
   L-Aspartate 4-semialdehyde + Pyruvate ⇌ 4-hydroxy-tetrahydrodipicolinate + H2O + H+  (cytosol)
   Genes: 1260132.3.534.peg

4. 4-hydroxy-tetrahydrodipicolinate reductase
   4-hydroxy-tetrahydrodipicolinate + H+ + NADH ⇌ H2O + NAD+ + 2,3,4,5-Tetrahydrodipicolinate  (cytosol)
   Genes: 1260132.3.1035.peg

5. L,L-diaminopimelate aminotransferase (irreversible)
   L-glutamate + H2O + H+ + 2,3,4,5-Tetrahydrodipicolinate → LL-2,6-Diaminoheptanedioate + 2-Oxoglutarate  (cytosol)
   Genes: 1260132.3.1558.peg

6. diaminopimelate epimerase, EC 5.1.1.7
   LL-2,6-Diaminoheptanedioate ⇌ meso-2,6-Diaminoheptanedioate  (cytosol)
   Genes: WP_003107186.1

7. diaminopimelate decarboxylase, EC 4.1.1.20
   meso-2,6-Diaminoheptanedioate + H+ → CO2 + L-lysine  (cytosol)
   Genes: RJ29_RS03095 or WP_004234791.1

8. Acetyl-L,L-diaminopimelate aminotransferase, EC 2.6.1.-
   2-Oxoglutarate + N6-Acetyl-LL-2,6-diaminoheptanedioate ⇌ N Acetyl L 2 amino 6 oxopimelate + L-glutamate  (cytosol)
   Genes: 1260132.3.1557.peg

9. N-acetyl-L,L-diaminopimelate deacetylase irreversible
   H2O + N6-Acetyl-LL-2,6-diaminoheptanedioate → LL-2,6-Diaminoheptanedioate + Acetate  (cytosol)
   Genes: WP_004235110.1 or RJ29_RS07490

Subsystem: Lysine metabolism